Path2Models BMID000000140234: Nitrogen metabolism
Organism: Variovorax paradoxus (strain S110)
19 reactions and 23 genes.
The model assigns no subsystems; reactions are grouped by the KEGG pathway of their KEGG reaction, so a group may be only a fragment of its pathway. Arrows are two-way because the pipeline did not curate directions.

1. L-Glutamate:ammonia ligase (ADP-forming), EC 6.3.1.2
   H(+) + L-glutamine zwitterion + ADP + phosphate <=> NH4(+) + ATP + L-glutamate  (intracellular)
   Genes: Vapar_1632 or Vapar_0137 or Vapar_4748

2. L-Glutamate:NADP+ oxidoreductase (transaminating), EC 1.4.1.13
   H(+) + 2-oxoglutarate + L-glutamine zwitterion + NADPH <=> NADP(+) + 2 L-glutamate  (intracellular)
   Genes: Vapar_1153 or Vapar_0312 or Vapar_4808 or Vapar_5800 or Vapar_6360

3. L-glutamate:NAD+ oxidoreductase (transaminating), EC 1.4.1.14
   H(+) + NADH(2-) + 2-oxoglutarate + L-glutamine zwitterion <=> NAD(+) + 2 L-glutamate  (intracellular)
   Genes: Vapar_1153 or Vapar_0312 or Vapar_4808 or Vapar_5800 or Vapar_6360

4. L-glutamate:NAD+ oxidoreductase (deaminating), EC 1.4.1.2, 1.4.1.3, 1.4.1.4
   H2O + NAD(+) + L-glutamate <=> H(+) + NADH(2-) + NH4(+) + 2-oxoglutarate  (intracellular)
   Genes: Vapar_4808 or Vapar_0312 or Vapar_1153 or Vapar_5800 or Vapar_6360

5. L-Glutamate:NADP+ oxidoreductase (deaminating), EC 1.4.1.13, 1.4.1.2, 1.4.1.3, 1.4.1.4
   H2O + NADP(+) + L-glutamate <=> H(+) + NH4(+) + 2-oxoglutarate + NADPH  (intracellular)
   Genes: Vapar_4808 or Vapar_0312 or Vapar_1153 or Vapar_5800 or Vapar_6360

6. L-glutamate:ferredoxin oxidoreductase (transaminating), EC 1.4.7.1
   2 H(+) + 2 reduced ferredoxin + 2-oxoglutarate + L-glutamine zwitterion <=> 2 oxidized ferredoxin + 2 L-glutamate  (intracellular)
   Genes: Vapar_1152

7. nitrite:ferredoxin oxidoreductase, EC 1.7.7.2
   nitrite + 2 oxidized ferredoxin + H2O <=> 2 reduced ferredoxin + nitrate  (intracellular)
   Genes: Vapar_3530

8. Ammonia:ferredoxin oxidoreductase, EC 1.7.7.1
   7 H(+) + nitrite + 6 reduced ferredoxin <=> NH4(+) + 6 oxidized ferredoxin + 2 H2O  (intracellular)
   Genes: Vapar_2848 or Vapar_2849 or Vapar_3528 or Vapar_3529

9. Formamide amidohydrolase, EC 3.5.1.49
   formamide + H2O <=> NH4(+) + formate  (intracellular)
   Genes: Vapar_3140

10. NIRBD-RXN.c, EC 1.6.6.-, 1.7.1.4
   5 H(+) + 3 NADH(2-) + nitrite <=> NH4(+) + 2 H2O + 3 NAD(+)  (intracellular)
   Genes: Vapar_2848 or Vapar_2849 or Vapar_3528 or Vapar_3529

11. nitrite:NAD+ oxidoreductase, EC 1.17.3.2, 1.7.1.1, 1.7.1.2
   H(+) + NADH(2-) + nitrate <=> nitrite + H2O + NAD(+)  (intracellular)
   Genes: Vapar_3530

12. nitrite:acceptor oxidoreductase, EC 1.7.99.4
   nitrite + H2O + an oxidized electron acceptor <=> nitrate + AH2  (intracellular)
   Genes: Vapar_3530

13. nitrite:NADP+ oxidoreductase, EC 1.7.1.1, 1.7.1.2, 1.7.1.3
   H(+) + nitrate + NADPH <=> nitrite + H2O + NADP(+)  (intracellular)
   Genes: Vapar_3530

14. Nitrite reductase (NAD(P)H), EC 1.7.1.4
   5 H(+) + nitrite + 3 NADPH <=> NH4(+) + 2 H2O + 3 NADP(+)  (intracellular)
   Genes: Vapar_2848 or Vapar_2849 or Vapar_3528 or Vapar_3529

15. Nitrile aminohydrolase, EC 3.5.5.1, 3.5.5.2, 3.5.5.5, 3.5.5.7
   2 H2O + a nitrile <=> NH4(+) + fatty acid anion  (intracellular)
   Genes: Vapar_5158

16. ammonia:ferricytochrome-c oxidoreductase, EC 1.7.2.2
   6 H(+) + nitrite + 6 ferrocytochrome c <=> NH4(+) + 2 H2O + 6 ferricytochrome c  (intracellular)
   Genes: Vapar_2848 or Vapar_2849 or Vapar_3528 or Vapar_3529

17. ethylnitronate:oxygen 2-oxidoreductase (nitrite-forming), EC 1.13.12.16
   H(+) + nitrite + H2O + flavin mononucleotide + acetaldehyde <=> FMNH2 + nitroethane + dioxygen  (intracellular)
   Genes: Vapar_3305 or Vapar_3371 or Vapar_5355 or Vapar_5565

18. carbonate hydro-lyase (carbon-dioxide-forming), EC 1.6.5.4, 4.2.1.1
   H(+) + bicarbonate <=> CO(2) + H2O  (intracellular)
   Genes: Vapar_4734 or Vapar_4750

19. Cyanate C-N-lyase, EC 4.2.1.104
   H(+) + CO(2) + carbamate <=> H(+) + isocyanic acid + bicarbonate  (intracellular)
   Genes: Vapar_1335